Transport in an organism or community that the file does not name (part 12 of 17)
Subsystem of agita_genomic (mishakula-group/Dechloromonas_agitata_GSM), a genome-scale metabolic model of an organism or community that the file does not name. It holds 1893 reactions and 997 genes.
The model file names no subsystems; reactions are grouped by the subsystem or pathway that their identifiers have in BiGG, VMH, KEGG or MetaCyc, so a group may be only a fragment of its pathway.

1207. meso-2,6-Diaminoheptanedioate carboxy-lyase (album_rxn00313_album_c)
   0.01 album_rxn00313_album_c upper bound [fraction_reaction] + H-e [album_c] + meso-2-6-Diaminopimelate [album_c] => CO2-e [album_c] + L-Lysine [album_c]
   Genes: album_Malb_1247

1208. UDP-N-acetylmuramoyl-L-alanyl-D-glutamate:L-lysine ligase (album_rxn02009_album_c)
   L-Lysine [album_c] + UDP-N-acetylmuramoyl-L-alanyl-D-glutamate [album_c] + 0.01 album_rxn02009_album_c upper bound [fraction_reaction] + ATP [album_c] => UDP-N-acetylmuramoyl-L-alanyl-D-glutamyl-L-lysine [album_c] + H-e [album_c] + ADP [album_c] + Phosphate-e [album_c]
   Genes: album_Malb_1283

1209. 3-Isopropylbut-3-enoyl-CoA thioesterase (album_rxn04278_album_c)
   3-Isopropylbut-3-enoyl-CoA [album_c] + 0.01 album_rxn04278_album_c upper bound [fraction_reaction] + H2O-e [album_c] <=> 3-Isopropylbut-3-enoic-acid [album_c] + 0.01 album_rxn04278_album_c lower bound [fraction_reaction] + 2 H-e [album_c] + CoA [album_c]
   Genes: album_Malb_201

1210. ATP:D-fructose 6-phosphotransferase (album_rxn00547_album_c)
   D-Fructose [album_c] + 0.01 album_rxn00547_album_c upper bound [fraction_reaction] + ATP [album_c] <=> 0.01 album_rxn00547_album_c lower bound [fraction_reaction] + H-e [album_c] + ADP [album_c] + D-fructose-6-phosphate [album_c]
   Genes: album_Malb_364

1211. D-Fructose 6-phosphate:D-glyceraldehyde-3-phosphate glycolaldehyde (album_rxn00785_album_c)
   0.01 album_rxn00785_album_c upper bound [fraction_reaction] + Glyceraldehyde3-phosphate [album_c] + D-fructose-6-phosphate [album_c] <=> 0.01 album_rxn00785_album_c lower bound [fraction_reaction] + D-Erythrose4-phosphate [album_c] + D-Xylulose5-phosphate [album_c]
   Genes: album_Malb_744 or album_Malb_663

1212. D-Ribulose-5-phosphate 3-epimerase (album_rxn01116_album_c)
   0.01 album_rxn01116_album_c upper bound [fraction_reaction] + D-Ribulose5-phosphate [album_c] <=> D-Xylulose5-phosphate [album_c] + 0.01 album_rxn01116_album_c lower bound [fraction_reaction]
   Genes: album_Malb_1 or album_Malb_280

1213. D-Xylulose 5-phosphate D-glyceraldehyde-3-phosphate-lyase (album_rxn01187_album_c)
   0.01 album_rxn01187_album_c upper bound [fraction_reaction] + Phosphate-e [album_c] + D-Xylulose5-phosphate [album_c] => H2O-e [album_c] + Glyceraldehyde3-phosphate [album_c] + Acetylphosphate [album_c]
   Genes: album_Malb_4030

1214. (1S,2R)-1-C-(indol-3-yl)glycerol 3-phosphate (album_rxn01682_album_c)
   Indoleglycerol-phosphate [album_c] + 0.01 album_rxn01682_album_c upper bound [fraction_reaction] <=> Glyceraldehyde3-phosphate [album_c] + indol [album_c] + 0.01 album_rxn01682_album_c lower bound [fraction_reaction]
   Genes: (album_Malb_3487 and album_Malb_3816) or album_Malb_1303

1215. 2-dehydro-3-deoxy-D-gluconate-6-phosphate (album_rxn03884_album_c)
   2-Keto-3-deoxy-6-phosphogluconate [album_c] + 0.01 album_rxn03884_album_c upper bound [fraction_reaction] <=> 0.01 album_rxn03884_album_c lower bound [fraction_reaction] + Pyruvate [album_c] + Glyceraldehyde3-phosphate [album_c]
   Genes: album_Malb_2208 and album_Malb_2208

1216. 1-Deoxy-D-xylulose-5-phosphate pyruvate-lyase (carboxylating) (album_rxn03909_album_c)
   0.01 album_rxn03909_album_c upper bound [fraction_reaction] + H-e [album_c] + Pyruvate [album_c] + Glyceraldehyde3-phosphate [album_c] => CO2-e [album_c] + 1-deoxy-D-xylulose5-phosphate [album_c]
   Genes: album_Malb_2178 or album_Malb_3562 or album_Malb_2089

1217. Sedoheptulose-7-phosphate:D-glyceraldehyde-3-phosphate (album_rxn01200_album_c)
   0.01 album_rxn01200_album_c upper bound [fraction_reaction] + Glyceraldehyde3-phosphate [album_c] + Sedoheptulose7-phosphate [album_c] <=> 0.01 album_rxn01200_album_c lower bound [fraction_reaction] + ribose-5-phosphate [album_c] + D-Xylulose5-phosphate [album_c]
   Genes: album_Malb_663 or album_Malb_744

1218. D-Ribose-5-phosphate ketol-isomerase (album_rxn00777_album_c)
   ribose-5-phosphate [album_c] + 0.01 album_rxn00777_album_c upper bound [fraction_reaction] <=> 0.01 album_rxn00777_album_c lower bound [fraction_reaction] + D-Ribulose5-phosphate [album_c]
   Genes: album_Malb_3519 or album_Malb_948

1219. 3,4-Dihydroxy-2-butanone 4-phosphate synthase (album_rxn05040_album_c)
   D-Ribulose5-phosphate [album_c] + 0.01 album_rxn05040_album_c upper bound [fraction_reaction] => Formate-e [album_c] + 3-4-dihydroxy-2-butanone4-phosphate [album_c] + H-e [album_c]
   Genes: (album_Malb_2459 or album_Malb_2728 or album_Malb_3881 or album_Malb_3928) and (album_Malb_3928 or album_Malb_3881 or album_Malb_2728 or album_Malb_2459)

1220. N-Formyl-L-aspartate amidohydrolase (album_rxn00376_album_c)
   N-Formyl-L-aspartate [album_c] + 0.01 album_rxn00376_album_c upper bound [fraction_reaction] + H2O-e [album_c] <=> 0.01 album_rxn00376_album_c lower bound [fraction_reaction] + L-Aspartate [album_c] + Formate-e [album_c]
   Genes: album_Malb_1289

1221. ATP:L-aspartate 4-phosphotransferase (album_rxn00337_album_c)
   0.01 album_rxn00337_album_c upper bound [fraction_reaction] + ATP [album_c] + L-Aspartate [album_c] => 4-Phospho-L-aspartate [album_c] + ADP [album_c]
   Genes: album_Malb_1020 or album_Malb_558

1222. IMP:L-aspartate ligase (GDP-forming) (album_rxn00838_album_c)
   0.01 album_rxn00838_album_c upper bound [fraction_reaction] + IMP [album_c] + L-Aspartate [album_c] + GTP [album_c] => 2 H-e [album_c] + Phosphate-e [album_c] + GDP [album_c] + Adenylosuccinate [album_c]
   Genes: album_Malb_195

1223. N6-(1,2-Dicarboxyethyl)AMP AMP-lyase (album_rxn00800_album_c)
   Adenylosuccinate [album_c] + 0.01 album_rxn00800_album_c upper bound [fraction_reaction] <=> Fumarate [album_c] + 0.01 album_rxn00800_album_c lower bound [fraction_reaction] + AMP [album_c]
   Genes: album_Malb_1604 or album_Malb_1604

1224. N-(L-Argininosuccinate) arginie-lyase (album_rxn00802_album_c)
   L-Argininosuccinate [album_c] + 0.01 album_rxn00802_album_c upper bound [fraction_reaction] <=> L-Arginine [album_c] + 0.01 album_rxn00802_album_c lower bound [fraction_reaction] + Fumarate [album_c]
   Genes: album_Malb_2478

1225. L-arginine:taurine amidinotransferase (album_rxn14301_album_c)
   0.01 album_rxn14301_album_c upper bound [fraction_reaction] + Taurine-e [album_c] + L-Arginine [album_c] <=> Taurocyamine [album_c] + 0.01 album_rxn14301_album_c lower bound [fraction_reaction] + Ornithine [album_c]
   Genes: album_Malb_842 or album_Malb_1557

1226. L-Ornithine ammonia-lyase(cyclizing) (album_rxn00471_album_c)
   0.01 album_rxn00471_album_c upper bound [fraction_reaction] + Ornithine [album_c] => NH3-e [album_c] + L-Proline [album_c]
   Genes: album_Malb_2046

1227. Cyclohexylamine:oxygen oxidoreductase (deaminating) (album_rxn01600_album_c)
   Cyclohexanamine [album_c] + 0.01 album_rxn01600_album_c upper bound [fraction_reaction] + H2O-e [album_c] + O2-e [album_c] <=> Cyclohexanone [album_c] + 0.01 album_rxn01600_album_c lower bound [fraction_reaction] + H2O2 [album_c] + NH3-e [album_c]
   Genes: album_Malb_3817

1228. biuret amidohydrolase (album_rxn03849_album_c)
   0.01 album_rxn03849_album_c upper bound [fraction_reaction] + H2O-e [album_c] + Biuret [album_c] <=> Allophanate [album_c] + 0.01 album_rxn03849_album_c lower bound [fraction_reaction] + NH3-e [album_c]
   Genes: album_Malb_3479 or album_Malb_291

1229. Urea-1-carboxylate amidohydrolase (album_rxn00002_album_c)
   0.01 album_rxn00002_album_c upper bound [fraction_reaction] + 3 H-e [album_c] + H2O-e [album_c] + Allophanate [album_c] => 2 CO2-e [album_c] + 2 NH3-e [album_c]
   Genes: album_Malb_227

1230. Undecaprenyl-diphospho-N-acetylmuramoyl-(N-acetylglucosamine)- (album_rxn03409_album_c)
   0.01 album_rxn03409_album_c upper bound [fraction_reaction] + ATP [album_c] + Undecaprenyl-diphospho-N-acetylmuramoyl-N-acetylglucosamine-L-ala-D-glu-meso-2-6-diaminopimeloyl-D-ala-D-ala [album_c] + NH3-e [album_c] => Undecaprenyl-diphospho-N-acetylmuramoyl-N-acetylglucosamine-L-alanyl-D-glutaminyl-meso-2-6-diaminopimeloyl-D-alanyl-D-alanine [album_c] + H-e [album_c] + ADP [album_c] + Phosphate-e [album_c]
   Genes: album_Malb_1787

1231. (S)-3-hydroxyacyl-CoA:NAD+ oxidoreductase (album_rxn04750_album_c)
   3S-3-Hydroxyadipyl-CoA [album_c] + 0.01 album_rxn04750_album_c upper bound [fraction_reaction] + 4 H-e [album_c] + NAD [album_c] <=> 3-Oxoadipyl-CoA [album_c] + 0.01 album_rxn04750_album_c lower bound [fraction_reaction] + NADH [album_c]
   Genes: (album_Malb_1471 and album_Malb_1471) or album_Malb_1471

1232. Octanoyl-[acyl-carrier protein]:malonyl-CoA (album_rxn05325_album_c)
   2E-Octenoyl-acp [album_c] + 0.01 album_rxn05325_album_c upper bound [fraction_reaction] + H-e [album_c] + NADH [album_c] => NAD [album_c] + Octanoyl-ACP [album_c]
   Genes: album_Malb_251

1233. Octanoyl-[acyl-carrier protein]:malonyl-[acyl-carrier-protein] (album_rxn05343_album_c)
   0.01 album_rxn05343_album_c upper bound [fraction_reaction] + Malonyl-acylarrierprotein [album_c] + Octanoyl-ACP [album_c] => ACP [album_c] + CO2-e [album_c] + 3-oxodecanoyl-acp [album_c]
   Genes: (album_Malb_2495 and album_Malb_2532) or album_Malb_37 or album_Malb_4208

1234. rxn03366 (album_rxn03366_album_c)
   5-2-Formylethyl-4-6-dihydroxypicolinate [album_c] + 0.01 album_rxn03366_album_c upper bound [fraction_reaction] + H2O-e [album_c] + NADP [album_c] <=> 5-2-Carboxyethyl-4-6-dihydroxypicolinate [album_c] + 0.01 album_rxn03366_album_c lower bound [fraction_reaction] + 2 H-e [album_c] + NADPH [album_c]
   Genes: album_Malb_1963

1235. rxn03365 (album_rxn03365_album_c)
   0.01 album_rxn03365_album_c upper bound [fraction_reaction] + H2O-e [album_c] + NAD [album_c] + 5-2-Formylethyl-4-6-dihydroxypicolinate [album_c] <=> 0.01 album_rxn03365_album_c lower bound [fraction_reaction] + 2 H-e [album_c] + NADH [album_c] + 5-2-Carboxyethyl-4-6-dihydroxypicolinate [album_c]
   Genes: album_Malb_1963

1236. 1-octadec-7-enoyl-sn-glycerol 3-phosphate O-acyltransferase (n-C18:1) (album_rxn08089_album_c)
   Octadecenoyl-ACP [album_c] + 0.01 album_rxn08089_album_c upper bound [fraction_reaction] + H-e [album_c] + 1-octadec-11-enoyl-sn-glycerol-3-phosphate [album_c] => ACP [album_c] + 1-2-dioctadec-11-enoyl-sn-glycerol-3-phosphate [album_c]
   Genes: album_Malb_757 or album_Malb_688

1237. CDP-diacylglycerol synthetase (n-C18:1) (album_rxn08312_album_c)
   0.01 album_rxn08312_album_c upper bound [fraction_reaction] + CTP [album_c] + 1-2-dioctadec-11-enoyl-sn-glycerol-3-phosphate [album_c] <=> 0.01 album_rxn08312_album_c lower bound [fraction_reaction] + PPi-e [album_c] + H-e [album_c] + CDP-1-2-dioctadec-11-enoylglycerol [album_c]
   Genes: album_Malb_2523

1238. Phosphatidylserine syntase (n-C18:1) (album_rxn09211_album_c)
   0.01 album_rxn09211_album_c upper bound [fraction_reaction] + L-Serine [album_c] + CDP-1-2-dioctadec-11-enoylglycerol [album_c] => phosphatidylserine-dioctadec-11-enoyl [album_c] + 2 H-e [album_c] + CMP [album_c]
   Genes: album_Malb_2434

1239. rxn07688 (album_rxn07688_album_c)
   3-Hydroxy-OPC4-CoA [album_c] + 0.01 album_rxn07688_album_c upper bound [fraction_reaction] + NAD [album_c] <=> 3-Oxo-OPC4-CoA [album_c] + 0.01 album_rxn07688_album_c lower bound [fraction_reaction] + H-e [album_c] + NADH [album_c]
   Genes: album_Malb_1471

1240. Ethanol:NAD+ oxidoreductase (album_rxn00543_album_c)
   Ethanol [album_c] + 0.01 album_rxn00543_album_c upper bound [fraction_reaction] + NAD [album_c] <=> 0.01 album_rxn00543_album_c lower bound [fraction_reaction] + H-e [album_c] + NADH [album_c] + Acetaldehyde [album_c]
   Genes: album_Malb_1011 or album_Malb_1345 or album_Malb_1567 or album_Malb_1345 or album_Malb_1567 or album_Malb_1011

1241. anteisoheptadecanoyl-phosphatidate cytidylyltransferase (album_rxn10221_album_c)
   0.01 album_rxn10221_album_c upper bound [fraction_reaction] + CTP [album_c] + 1-2-dianteisoheptadecanoyl-sn-glycerol-3-phosphate [album_c] <=> 0.01 album_rxn10221_album_c lower bound [fraction_reaction] + PPi-e [album_c] + H-e [album_c] + CDP-1-2-dianteisoheptadecanoylglycerol [album_c]
   Genes: album_Malb_2523

1242. anteisoheptadecanoyl-CDPdiacylglycerol-serine O-phosphatidyltransferase (album_rxn10227_album_c)
   CDP-1-2-dianteisoheptadecanoylglycerol [album_c] + 0.01 album_rxn10227_album_c upper bound [fraction_reaction] + L-Serine [album_c] => Dianteisoheptadecanoylphosphatidylserine [album_c] + 2 H-e [album_c] + CMP [album_c]
   Genes: album_Malb_2434

1243. (5-Glutamyl)-peptide:amino-acid 5-glutamyltransferase (album_rxn02792_album_c)
   0.01 album_rxn02792_album_c upper bound [fraction_reaction] + H-e [album_c] + L-Glutamate [album_c] + L-3-Cyanoalanine [album_c] => gamma-Glutamyl-3-aminopropiononitrile [album_c] + H2O-e [album_c] + CO2-e [album_c]
   Genes: album_Malb_2431

1244. Dipeptide transport via ABC system (cgly) (album_rxn05539_album_c)
   Cys-Gly-c [album_e] + 0.01 album_rxn05539_album_c upper bound [fraction_reaction] + ATP [album_c] + H2O-e [album_c] => Cys-Gly [album_c] + H-e [album_c] + ADP [album_c] + Phosphate-e [album_c]
   Genes: album_Malb_3838 or album_Malb_953

1245. membrane alanyl aminopeptidase (album_rxn00650_album_c)
   0.01 album_rxn00650_album_c upper bound [fraction_reaction] + H2O-e [album_c] + Cys-Gly [album_c] <=> 0.01 album_rxn00650_album_c lower bound [fraction_reaction] + Glycine [album_c] + L-Cysteine [album_c]
   Genes: album_Malb_2457 or album_Malb_2465 or album_Malb_2286

1246. phosphopantothenate-cysteine ligase (album_rxn09177_album_c)
   CTP [album_c] + 4-phosphopantothenate [album_c] + 0.01 album_rxn09177_album_c upper bound [fraction_reaction] + L-Cysteine [album_c] => R-4-Phosphopantothenoyl-Lysteine [album_c] + PPi-e [album_c] + 2 H-e [album_c] + CMP [album_c]
   Genes: album_Malb_1095

1247. N-[(R)-4'-Phosphopantothenoyl]-L-cysteine carboxy-lyase (album_rxn02341_album_c)
   0.01 album_rxn02341_album_c upper bound [fraction_reaction] + H-e [album_c] + R-4-Phosphopantothenoyl-Lysteine [album_c] => CO2-e [album_c] + Phosphopantetheine [album_c]
   Genes: album_Malb_1095 and album_Malb_1095

1248. rxn07876 (album_rxn07876_album_c)
   R-Citronellal [album_c] + 0.01 album_rxn07876_album_c upper bound [fraction_reaction] + H2O-e [album_c] + NAD [album_c] <=> Citronellate [album_c] + 0.01 album_rxn07876_album_c lower bound [fraction_reaction] + 2 H-e [album_c] + NADH [album_c]
   Genes: album_Malb_1963

1249. rxn07885 (album_rxn07885_album_c)
   Citronellal [album_c] + 0.01 album_rxn07885_album_c upper bound [fraction_reaction] + H2O-e [album_c] + NAD [album_c] <=> 0.01 album_rxn07885_album_c lower bound [fraction_reaction] + 2 H-e [album_c] + NADH [album_c] + Citronellate [album_c]
   Genes: album_Malb_1963

1250. rxn12191 (album_rxn12191_album_c)
   0.01 album_rxn12191_album_c upper bound [fraction_reaction] + NADP [album_c] + Choline [album_c] <=> Betaine-aldehyde [album_c] + 0.01 album_rxn12191_album_c lower bound [fraction_reaction] + H-e [album_c] + NADPH [album_c]
   Genes: album_Malb_1345 or album_Malb_1567 or album_Malb_1011

1251. choline dehydrogenase (album_rxn10770_album_c)
   0.01 album_rxn10770_album_c upper bound [fraction_reaction] + NAD [album_c] + Choline [album_c] <=> 0.01 album_rxn10770_album_c lower bound [fraction_reaction] + H-e [album_c] + NADH [album_c] + Betaine-aldehyde [album_c]
   Genes: album_Malb_1125 or album_Malb_1011 or album_Malb_1567 or album_Malb_1345

1252. rxn11722 (album_rxn11722_album_c)
   Docosenoyl-CoA [album_c] + 0.01 album_rxn11722_album_c upper bound [fraction_reaction] + H2O-e [album_c] <=> Erucic-acid [album_c] + 0.01 album_rxn11722_album_c lower bound [fraction_reaction] + 2 H-e [album_c] + CoA [album_c]
   Genes: album_Malb_201

1253. 5-Methylcytosine aminohydrolase (album_rxn01025_album_c)
   5-Methylcytosine [album_c] + 0.01 album_rxn01025_album_c upper bound [fraction_reaction] + H-e [album_c] + H2O-e [album_c] => NH3-e [album_c] + Thymine [album_c]
   Genes: album_Malb_3358

1254. dTDP-4-amino-4,6-dideoxy-D-glucose ammonia-lyase(dTDP-3-oxo-4,6-dideoxy-D-glucose-forming) (album_rxn14293_album_c)
   dTDP-4-amino-4-6-dideoxy-D-glucose [album_c] + 0.01 album_rxn14293_album_c upper bound [fraction_reaction] <=> dTDP-3-oxo-4-6-dideoxy-D-glucose [album_c] + 0.01 album_rxn14293_album_c lower bound [fraction_reaction] + NH3-e [album_c]
   Genes: album_Malb_2046

1255. Pentanamide amidohydrolase (album_rxn02105_album_c)
   Valeramide [album_c] + 0.01 album_rxn02105_album_c upper bound [fraction_reaction] + H2O-e [album_c] <=> Valerate [album_c] + 0.01 album_rxn02105_album_c lower bound [fraction_reaction] + NH3-e [album_c]
   Genes: album_Malb_227

1256. L-Aspartate:ammonia ligase (AMP-forming) (album_rxn00340_album_c)
   0.01 album_rxn00340_album_c upper bound [fraction_reaction] + ATP [album_c] + L-Aspartate [album_c] + NH3-e [album_c] => PPi-e [album_c] + 2 H-e [album_c] + AMP [album_c] + L-Asparagine [album_c]

1257. L-Asparagine amidohydrolase (album_rxn00342_album_c)
   L-Asparagine [album_c] + 0.01 album_rxn00342_album_c upper bound [fraction_reaction] + H2O-e [album_c] => L-Aspartate [album_c] + NH3-e [album_c]
   Genes: album_Malb_820

1258. L-Aspartate:2-oxoglutarate aminotransferase (album_rxn01270_album_c)
   Pretyrosine [album_c] + 0.01 album_rxn01270_album_c upper bound [fraction_reaction] + Oxaloacetate [album_c] <=> 0.01 album_rxn01270_album_c lower bound [fraction_reaction] + L-Aspartate [album_c] + Prephenate [album_c]
   Genes: album_Malb_4019

1259. Carbamoyl-phosphate:L-aspartate carbamoyltransferase (album_rxn01018_album_c)
   0.01 album_rxn01018_album_c upper bound [fraction_reaction] + L-Aspartate [album_c] + Carbamoylphosphate [album_c] => H-e [album_c] + Phosphate-e [album_c] + N-Carbamoyl-L-aspartate [album_c]
   Genes: album_Malb_328

1260. 3-Mercaptolactate:NAD+ oxidoreductase (album_rxn02228_album_c)
   3-Mercaptolactate [album_c] + 0.01 album_rxn02228_album_c upper bound [fraction_reaction] + NAD [album_c] <=> 0.01 album_rxn02228_album_c lower bound [fraction_reaction] + H-e [album_c] + NADH [album_c] + Mercaptopyruvate [album_c]
   Genes: album_Malb_1451

1261. glycerol-3-phosphate acyltransferase (C18:1) (album_rxn08552_album_c)
   0.01 album_rxn08552_album_c upper bound [fraction_reaction] + 2 H-e [album_c] + Glycerol-3-phosphate [album_c] + Octadecenoyl-ACP [album_c] => ACP [album_c] + 1-octadec-11-enoyl-sn-glycerol-3-phosphate [album_c]
   Genes: album_Malb_2874 and album_Malb_972

1262. 2,5-Diamino-6-hydroxy-4-(5-phosphoribosylamino)-pyrimidine (album_rxn02475_album_c)
   0.01 album_rxn02475_album_c upper bound [fraction_reaction] + H-e [album_c] + H2O-e [album_c] + 2-5-Diamino-6-5-phosphoribosylamino-4-pyrimidineone [album_c] => 5-Amino-6-5-phosphoribosylaminouracil [album_c] + NH3-e [album_c]
   Genes: (album_Malb_3770 and album_Malb_3770) or album_Malb_1300

1263. 5-amino-6-(5-phosphoribitylamino)uracil:NADP+ 1'-oxidoreductase (album_rxn02474_album_c)
   5-Amino-6-5-phosphoribitylaminouracil [album_c] + 0.01 album_rxn02474_album_c upper bound [fraction_reaction] + NADP [album_c] <=> 0.01 album_rxn02474_album_c lower bound [fraction_reaction] + H-e [album_c] + NADPH [album_c] + 5-Amino-6-5-phosphoribosylaminouracil [album_c]
   Genes: album_Malb_3770 or album_Malb_3770

1264. rxn11801 (album_rxn11801_album_c)
   13Z-16Z-Docosadi-13-16-enoyl-CoA [album_c] + 0.01 album_rxn11801_album_c upper bound [fraction_reaction] + H2O-e [album_c] <=> 13-16-Docosadienoic-acid [album_c] + 0.01 album_rxn11801_album_c lower bound [fraction_reaction] + 2 H-e [album_c] + CoA [album_c]
   Genes: album_Malb_201

1265. S-Adenosyl-L-methionine:zymosterol C-methyltransferase (album_rxn03063_album_c)
   Zymosterol [album_c] + 0.01 album_rxn03063_album_c upper bound [fraction_reaction] + Adenosyl-L-methionine [album_c] <=> Fecosterol [album_c] + 0.01 album_rxn03063_album_c lower bound [fraction_reaction] + H-e [album_c] + Adenosyl-homocysteine [album_c]
   Genes: album_Malb_278

1266. rxn06515 (album_rxn06515_album_c)
   Protein-lysine [album_c] + 0.01 album_rxn06515_album_c upper bound [fraction_reaction] + Adenosyl-L-methionine [album_c] <=> Protein-N6-methyl-L-lysine [album_c] + 0.01 album_rxn06515_album_c lower bound [fraction_reaction] + H-e [album_c] + Adenosyl-homocysteine [album_c]
   Genes: album_Malb_4070

1267. S-Adenosyl-L-methionine:cytochrome-c-L-lysine N6-methyltransferase (album_rxn06804_album_c)
   0.01 album_rxn06804_album_c upper bound [fraction_reaction] + Adenosyl-L-methionine [album_c] + Protein-N6-methyl-L-lysine [album_c] <=> 0.01 album_rxn06804_album_c lower bound [fraction_reaction] + H-e [album_c] + Adenosyl-homocysteine [album_c] + Protein-N6-N6-dimethyl-L-lysine [album_c]
   Genes: album_Malb_4070

1268. S-Adenosyl-L-methionine:cytochrome-c-L-lysine N6-methyltransferase (album_rxn06805_album_c)
   Protein-N6-N6-dimethyl-L-lysine [album_c] + 0.01 album_rxn06805_album_c upper bound [fraction_reaction] + Adenosyl-L-methionine [album_c] <=> Protein-N6-N6-N6-trimethyl-L-lysine [album_c] + 0.01 album_rxn06805_album_c lower bound [fraction_reaction] + Adenosyl-homocysteine [album_c]
   Genes: album_Malb_4070

1269. S-Adenosyl-L-homocysteine hydrolase (album_rxn00141_album_c)
   0.01 album_rxn00141_album_c upper bound [fraction_reaction] + H2O-e [album_c] + Adenosyl-homocysteine [album_c] <=> 0.01 album_rxn00141_album_c lower bound [fraction_reaction] + Homocysteine [album_c] + Adenosine [album_c]
   Genes: album_Malb_3845 or album_Malb_582

1270. Adenosine ribohydrolase (album_rxn00927_album_c)
   Adenosine [album_c] + 0.01 album_rxn00927_album_c upper bound [fraction_reaction] + H2O-e [album_c] <=> 0.01 album_rxn00927_album_c lower bound [fraction_reaction] + Adenine [album_c] + D-Ribose [album_c]
   Genes: album_Malb_3845 or album_Malb_582

1271. AMP:pyrophosphate phosphoribosyltransferase (album_rxn00139_album_c)
   0.01 album_rxn00139_album_c upper bound [fraction_reaction] + PRPP [album_c] + Adenine [album_c] => PPi-e [album_c] + H-e [album_c] + AMP [album_c]
   Genes: album_Malb_3721

1272. rxn07684 (album_rxn07684_album_c)
   3-Hydroxy-OPC6-CoA [album_c] + 0.01 album_rxn07684_album_c upper bound [fraction_reaction] + NAD [album_c] <=> 3-Oxo-OPC6-CoA [album_c] + 0.01 album_rxn07684_album_c lower bound [fraction_reaction] + H-e [album_c] + NADH [album_c]
   Genes: album_Malb_1471

1273. CTP aminohydrolase (album_rxn00407_album_c)
   0.01 album_rxn00407_album_c upper bound [fraction_reaction] + H-e [album_c] + H2O-e [album_c] + CTP [album_c] => NH3-e [album_c] + UTP [album_c]
   Genes: album_Malb_1223

1274. UTP:N-acetyl-alpha-D-glucosamine-1-phosphate uridylyltransferase (album_rxn00293_album_c)
   0.01 album_rxn00293_album_c upper bound [fraction_reaction] + UTP [album_c] + N-Acetyl-D-glucosamine1-phosphate [album_c] <=> 0.01 album_rxn00293_album_c lower bound [fraction_reaction] + PPi-e [album_c] + UDP-N-acetylglucosamine [album_c]
   Genes: ((album_Malb_3725 or album_Malb_3755 or album_Malb_3937) and (album_Malb_3725 or album_Malb_3755 or album_Malb_3937)) or album_Malb_513 or album_Malb_1174 or album_Malb_1922 or album_Malb_408

1275. Propanoate:CoA ligase (AMP-forming) (album_rxn00986_album_c)
   Propionyladenylate [album_c] + 0.01 album_rxn00986_album_c upper bound [fraction_reaction] + PPi-e [album_c] => Propionate [album_c] + ATP [album_c]
   Genes: album_Malb_537

1276. Propanoate:CoA ligase (ADP-forming) (album_rxn00669_album_c)
   0.01 album_rxn00669_album_c upper bound [fraction_reaction] + ATP [album_c] + CoA [album_c] + Propionate [album_c] => ADP [album_c] + Phosphate-e [album_c] + Propionyl-CoA [album_c]
   Genes: album_Malb_537

1277. PIt6 (album_rxn05312_album_c)
   0.01 album_rxn05312_album_c upper bound [fraction_reaction] + H-e [album_c] + Phosphate-e [album_c] => H [album_e] + Phosphate [album_e]
   Genes: album_Malb_2958

1278. Phosphoenolpyruvate:UDP-N-acetyl-D-glucosamine (album_rxn00461_album_c)
   0.01 album_rxn00461_album_c upper bound [fraction_reaction] + UDP-N-acetylglucosamine [album_c] + Phosphoenolpyruvate [album_c] <=> 0.01 album_rxn00461_album_c lower bound [fraction_reaction] + Phosphate-e [album_c] + UDP-N-acetylglucosamine-enolpyruvate [album_c]
   Genes: album_Malb_3255

1279. Phosphoenolpyruvate:3-phosphoshikimate (album_rxn02476_album_c)
   0.01 album_rxn02476_album_c upper bound [fraction_reaction] + Phosphoenolpyruvate [album_c] + 3-phosphoshikimate [album_c] <=> 0.01 album_rxn02476_album_c lower bound [fraction_reaction] + Phosphate-e [album_c] + 5-O-1-Carboxyvinyl-3-phosphoshikimate [album_c]
   Genes: album_Malb_4150

1280. 5-O-(1-Carboxyvinyl)-3-phosphoshikimate phosphate-lyase (album_rxn01255_album_c)
   5-O-1-Carboxyvinyl-3-phosphoshikimate [album_c] + 0.01 album_rxn01255_album_c upper bound [fraction_reaction] => Phosphate-e [album_c] + Chorismate [album_c]
   Genes: album_Malb_3128 or album_Malb_1040 or album_Malb_3000

1281. chorismate pyruvate-lyase (4-hydroxybenzoate-forming) (album_rxn00966_album_c)
   0.01 album_rxn00966_album_c upper bound [fraction_reaction] + Chorismate [album_c] => Pyruvate [album_c] + 4-Hydroxybenzoate [album_c]
   Genes: album_Malb_1260

1282. Hydroxybenzoate octaprenyltransferase (album_rxn03893_album_c)
   0.01 album_rxn03893_album_c upper bound [fraction_reaction] + Farnesylfarnesylgeraniol [album_c] + 4-Hydroxybenzoate [album_c] => 3-Octaprenyl-4-hydroxybenzoate [album_c] + PPi-e [album_c] + H-e [album_c]
   Genes: album_Malb_1214

1283. Octaprenyl-hydroxybenzoate decarboxylase (album_rxn03393_album_c)
   0.01 album_rxn03393_album_c upper bound [fraction_reaction] + H-e [album_c] + 3-Octaprenyl-4-hydroxybenzoate [album_c] => 2-Octaprenylphenol [album_c] + CO2-e [album_c]
   Genes: album_Malb_3934 or album_Malb_2726

1284. rxn03394 (album_rxn03394_album_c)
   0.01 album_rxn03394_album_c upper bound [fraction_reaction] + H-e [album_c] + O2-e [album_c] + NADPH [album_c] + 2-Octaprenylphenol [album_c] => 2-Octaprenyl-6-hydroxyphenol [album_c] + H2O-e [album_c] + NADP [album_c]
   Genes: album_Malb_2470

1285. 2-octaprenyl-6-hydroxyphenol methylase (album_rxn03395_album_c)
   0.01 album_rxn03395_album_c upper bound [fraction_reaction] + Adenosyl-L-methionine [album_c] + 2-Octaprenyl-6-hydroxyphenol [album_c] <=> 0.01 album_rxn03395_album_c lower bound [fraction_reaction] + H-e [album_c] + Adenosyl-homocysteine [album_c] + 2-Octaprenyl-6-methoxyphenol [album_c]
   Genes: album_Malb_4070

1286. 2-octaprenyl-6-methoxyphenol hydroxylase (album_rxn12224_album_c)
   2-Octaprenyl-6-methoxyphenol [album_c] + 0.01 album_rxn12224_album_c upper bound [fraction_reaction] + O2-e [album_c] => 2-Octaprenyl-6-methoxy-1-4-benzoquinone [album_c] + H2O-e [album_c]
   Genes: album_Malb_2531

1287. album_rxn03397_album_c
   0.01 album_rxn03397_album_c upper bound [fraction_reaction] + Adenosyl-L-methionine [album_c] + 2-Octaprenyl-6-methoxy-1-4-benzoquinone [album_c] => H-e [album_c] + Adenosyl-homocysteine [album_c] + 2-Octaprenyl-3-methyl-6-methoxy-1-4-benzoquinone [album_c]

1288. Coniferyl aldehyde:NAD oxidoreductase (album_rxn03970_album_c)
   Ferulaldehyde [album_c] + 0.01 album_rxn03970_album_c upper bound [fraction_reaction] + H2O-e [album_c] + NAD [album_c] <=> Ferulate [album_c] + 0.01 album_rxn03970_album_c lower bound [fraction_reaction] + 2 H-e [album_c] + NADH [album_c]
   Genes: album_Malb_4041

1289. Coniferyl aldehyde:NADP oxidoreductase (album_rxn03971_album_c)
   0.01 album_rxn03971_album_c upper bound [fraction_reaction] + H2O-e [album_c] + NADP [album_c] + Ferulaldehyde [album_c] <=> 0.01 album_rxn03971_album_c lower bound [fraction_reaction] + 2 H-e [album_c] + NADPH [album_c] + Ferulate [album_c]
   Genes: album_Malb_4041

1290. pyruvate:thiamin diphosphate acetaldehydetransferase (album_rxn00011_album_c)
   0.01 album_rxn00011_album_c upper bound [fraction_reaction] + H-e [album_c] + TPP [album_c] + Pyruvate [album_c] => 2-Hydroxyethyl-ThPP [album_c] + CO2-e [album_c]
   Genes: (album_Malb_1132 and album_Malb_1023) or album_Malb_2852

1291. 2-(alpha-Hydroxyethyl)thiamine diphosphate:lipoamide (album_rxn02342_album_c)
   Lipoamide [album_c] + 2-Hydroxyethyl-ThPP [album_c] + 0.01 album_rxn02342_album_c upper bound [fraction_reaction] <=> TPP [album_c] + Acetyldihydrolipoamide [album_c] + 0.01 album_rxn02342_album_c lower bound [fraction_reaction]
   Genes: album_Malb_2852

1292. acetyl-CoA:enzyme N6-(dihydrolipoyl)lysine S-acetyltransferase (album_rxn01871_album_c)
   0.01 album_rxn01871_album_c upper bound [fraction_reaction] + Acetyl-CoA [album_c] + Dihydrolipoamide [album_c] <=> 0.01 album_rxn01871_album_c lower bound [fraction_reaction] + CoA [album_c] + Acetyldihydrolipoamide [album_c]
   Genes: album_Malb_2625

1293. 3-Carboxy-1-hydroxypropyl-ThPP:lipoamde (album_rxn02376_album_c)
   3-Carboxy-1-hydroxypropyl-ThPP [album_c] + 0.01 album_rxn02376_album_c upper bound [fraction_reaction] + Lipoamide [album_c] <=> Succinyldihydrolipoamide [album_c] + 0.01 album_rxn02376_album_c lower bound [fraction_reaction] + TPP [album_c]
   Genes: album_Malb_4004

1294. succinyl-CoA:enzyme N6-(dihydrolipoyl)lysine S-succinyltransferase (album_rxn01872_album_c)
   Succinyl-CoA [album_c] + Dihydrolipoamide [album_c] + 0.01 album_rxn01872_album_c upper bound [fraction_reaction] <=> 0.01 album_rxn01872_album_c lower bound [fraction_reaction] + CoA [album_c] + Succinyldihydrolipoamide [album_c]
   Genes: album_Malb_4058

1295. 2-Acetolactate pyruvate-lyase (carboxylating) (album_rxn02185_album_c)
   0.01 album_rxn02185_album_c upper bound [fraction_reaction] + TPP [album_c] + ALCTT [album_c] <=> 0.01 album_rxn02185_album_c lower bound [fraction_reaction] + 2-Hydroxyethyl-ThPP [album_c] + Pyruvate [album_c]
   Genes: album_Malb_1023 and album_Malb_1132

1296. (S)-2-Aceto-2-hydroxybutanoate pyruvate-lyase (carboxylating) (album_rxn03194_album_c)
   0.01 album_rxn03194_album_c upper bound [fraction_reaction] + 2-Hydroxyethyl-ThPP [album_c] + 2-Oxobutyrate [album_c] <=> 0.01 album_rxn03194_album_c lower bound [fraction_reaction] + TPP [album_c] + 2-Aceto-2-hydroxybutanoate [album_c]
   Genes: album_Malb_1132 and album_Malb_1023

1297. 2-Oxoglutarate:Thiamin diphosphate 2-oxidoreductase(decarboxylating (album_rxn00441_album_c)
   0.01 album_rxn00441_album_c upper bound [fraction_reaction] + H-e [album_c] + TPP [album_c] + 2-Oxoglutarate [album_c] => CO2-e [album_c] + 3-Carboxy-1-hydroxypropyl-ThPP [album_c]
   Genes: album_Malb_4004

1298. ATP:pyruvate O2-phosphotransferase (album_rxn00148_album_c)
   0.01 album_rxn00148_album_c upper bound [fraction_reaction] + ATP [album_c] + Pyruvate [album_c] => H-e [album_c] + ADP [album_c] + Phosphoenolpyruvate [album_c]
   Genes: album_Malb_3277

1299. NADH dehydrogenase (ubiquinone-8 ) (album_rxn08975_album_c)
   0.01 album_rxn08975_album_c upper bound [fraction_reaction] + H-e [album_c] + NADH [album_c] + Ubiquinone-8 [album_c] => NAD [album_c] + Ubiquinol-8 [album_c]
   Genes: album_Malb_270

1300. Urea amidohydrolase (album_rxn00101_album_c)
   0.01 album_rxn00101_album_c upper bound [fraction_reaction] + 2 H-e [album_c] + H2O-e [album_c] + Urea [album_c] => CO2-e [album_c] + 2 NH3-e [album_c]
   Genes: (album_Malb_31 and album_Malb_945 and album_Malb_131) or (album_Malb_522 and album_Malb_922 and album_Malb_826 and album_Malb_670) or album_Malb_268

1301. ATP:cobinamide Cobeta-adenosyltransferase (album_rxn05029_album_c)
   Cobinamide [album_c] + 0.01 album_rxn05029_album_c upper bound [fraction_reaction] + H-e [album_c] + ATP [album_c] => Triphosphate [album_c] + Adenosylobinamide [album_c]
   Genes: album_Malb_62

1302. Adenosyl cobinamide kinase (album_rxn03536_album_c)
   Adenosylobinamide [album_c] + 0.01 album_rxn03536_album_c upper bound [fraction_reaction] + ATP [album_c] => Adenosylobinamide-phosphate [album_c] + H-e [album_c] + ADP [album_c]
   Genes: album_Malb_2583

1303. Hydrogenase (menaquinone8: 2 protons) (album_rxn10119_album_c)
   0.01 album_rxn10119_album_c upper bound [fraction_reaction] + 2 H-e [album_c] + H2 [album_c] + Menaquinone-8 [album_c] => 2 H [album_e] + Menaquinol-8 [album_c]
   Genes: album_Malb_464 and album_Malb_12

1304. 9-methyl-3-oxo-decanoyl-ACP:NADP+ oxidoreductase (album_rxn05393_album_c)
   0.01 album_rxn05393_album_c upper bound [fraction_reaction] + H-e [album_c] + 9-methyl-3-oxo-decanoyl-ACP [album_c] + NADPH [album_c] <=> 9-methyl-3-hydroxy-decanoyl-ACP [album_c] + 0.01 album_rxn05393_album_c lower bound [fraction_reaction] + NADP [album_c]
   Genes: album_Malb_2613 or album_Malb_46 or album_Malb_4057 or album_Malb_2221 or album_Malb_732

1305. 9-methyl-3-hydroxy-decanoyl-ACP hydro-lyase (album_rxn05394_album_c)
   0.01 album_rxn05394_album_c upper bound [fraction_reaction] + 9-methyl-3-hydroxy-decanoyl-ACP [album_c] => H2O-e [album_c] + 9-methyl-trans-dec-2-enoyl-ACP [album_c]

1306. 9-methyl-trans-dec-2-enoyl-ACP:NAD+ oxidoreductase (A-specific) (album_rxn05441_album_c)
   9-methyl-trans-dec-2-enoyl-ACP [album_c] + 0.01 album_rxn05441_album_c upper bound [fraction_reaction] + H-e [album_c] + NADH [album_c] => NAD [album_c] + 9-methyl-decanoyl-ACP [album_c]
   Genes: album_Malb_251

1307. 9-methyl-decanoyl-ACP:malonyl-[acyl-carrier-protein] C-acyltransferase (decarboxylating) (album_rxn05396_album_c)
   9-methyl-decanoyl-ACP [album_c] + 0.01 album_rxn05396_album_c upper bound [fraction_reaction] + Malonyl-acylarrierprotein [album_c] => 11-methyl-3-oxo-dodecanoyl-ACP [album_c] + ACP [album_c] + CO2-e [album_c]
   Genes: album_Malb_2532 and album_Malb_2495

1308. GTP 7,8-8,9-dihydrolase (pyrophosphate-forming) (album_rxn00300_album_c)
   0.01 album_rxn00300_album_c upper bound [fraction_reaction] + 3 H2O-e [album_c] + GTP [album_c] => 2-5-Diamino-6-5-phosphoribosylamino-4-pyrimidineone [album_c] + PPi-e [album_c] + 3 H-e [album_c] + Formate-e [album_c]
   Genes: album_Malb_3928 or album_Malb_2728 or album_Malb_3881 or album_Malb_2459

1309. Formate dehydrogenase (album_rxn00371_album_c)
   0.01 album_rxn00371_album_c upper bound [fraction_reaction] + NAD [album_c] + Formate-e [album_c] => NADH [album_c] + CO2-e [album_c]
   Genes: album_Malb_988 or album_Malb_4081

1310. glycinamide ribonucleotide transformylase (album_rxn04783_album_c)
   0.01 album_rxn04783_album_c upper bound [fraction_reaction] + ATP [album_c] + Formate-e [album_c] + GAR [album_c] => H-e [album_c] + ADP [album_c] + Phosphate-e [album_c] + N-Formyl-GAR [album_c]
   Genes: album_Malb_1357

1311. UDP-N-acetylmuramate:NADP+ oxidoreductase (album_rxn02285_album_c)
   0.01 album_rxn02285_album_c upper bound [fraction_reaction] + NADP [album_c] + UDP-MurNAc [album_c] <=> UDP-N-acetylglucosamine-enolpyruvate [album_c] + 0.01 album_rxn02285_album_c lower bound [fraction_reaction] + H-e [album_c] + NADPH [album_c]
   Genes: album_Malb_925

1312. ZN2t4 (album_rxn05315_album_c)
   K-c [album_e] + 0.01 album_rxn05315_album_c upper bound [fraction_reaction] + H [album_e] + Zn2 [album_c] <=> K [album_c] + 0.01 album_rxn05315_album_c lower bound [fraction_reaction] + H-e [album_c] + Zn2-c [album_e]
   Genes: album_Malb_2006 or album_Malb_2421

1313. 3-hydroxy-5-methylhex-4-enoyl-CoA:NAD+ oxidoreductase (album_rxn07883_album_c)
   3-Hydroxy-5-methylhex-4-enoyl-CoA [album_c] + 0.01 album_rxn07883_album_c upper bound [fraction_reaction] + NAD [album_c] <=> 5-Methyl-3-oxo-4-hexenoyl-CoA [album_c] + 0.01 album_rxn07883_album_c lower bound [fraction_reaction] + H-e [album_c] + NADH [album_c]
   Genes: album_Malb_1471

1314. Teichoic acid (unsubstituted) export (album_rxn10194_album_c)
   Prenol-45n-teichoic-acid [album_c] + 0.01 album_rxn10194_album_c upper bound [fraction_reaction] + Peptidoglycan-polymer-n-1-subunits [album_c] <=> glycerol-teichoic-acid-n45-linked-unsubstituted [album_c] + 0.01 album_rxn10194_album_c lower bound [fraction_reaction] + H-e [album_c] + Undecaprenylphosphate [album_c]
   Genes: album_Malb_290

1315. UDP galactose:undecaprenyl-phosphate galactose phosphotransferase (album_rxn01119_album_c)
   UDP-galactose [album_c] + 0.01 album_rxn01119_album_c upper bound [fraction_reaction] + Undecaprenylphosphate [album_c] <=> alpha-D-Galactosyl-diphosphoundecaprenol [album_c] + 0.01 album_rxn01119_album_c lower bound [fraction_reaction] + UMP [album_c]
   Genes: album_Malb_3344

1316. UDP-N-acetylglucosamine:undecaprenylphosphate N-acetylglucosamine -1-phosphate transferase (album_rxn08040_album_c)
   0.01 album_rxn08040_album_c upper bound [fraction_reaction] + UDP-N-acetylglucosamine [album_c] + Undecaprenylphosphate [album_c] <=> Undecaprenyl-diphospho-N-acetyl-glucosamine [album_c] + 0.01 album_rxn08040_album_c lower bound [fraction_reaction] + UMP [album_c]
   Genes: album_Malb_979

1317. ATP:nucleoside-phosphate phosphotransferase (album_rxn00119_album_c)
   0.01 album_rxn00119_album_c upper bound [fraction_reaction] + H-e [album_c] + ATP [album_c] + UMP [album_c] => ADP [album_c] + UDP [album_c]
   Genes: album_Malb_1613